CAG-269_sp904384245 (ParkinsonLab/Chicken_microbiome): odd iso-branched-chain fatty acid biosynthesis
Organism: an organism or community that the file does not name
53 reactions and 7 genes.

- H+ + NADH + (2E)-Dodecenoyl-[acp] -> NAD + Dodecanoyl-ACP in the cytosol. Dodecanoyl-[acyl-carrier protein]:malonyl-CoA C-acyltransferase(decarboxylating, oxoacyl- and enoyl-reducing) (EC 1.3.1.9), encoded by k141_244_6061_6792 or k141_342_10596_9121 or k141_147_5747_4971.
- H+ + Dodecanoyl-ACP + Malonyl-acyl-carrierprotein- -> CO2 + 3-oxotetradecanoyl-acp + ACP in the cytosol. dodecanoyl-[acyl-carrier-protein]:malonyl-[acyl-carrier-protein] C-acyltransferase (decarboxylating) (EC 2.3.1.179, 2.3.1.41), encoded by k141_244_6061_6792 or k141_342_10596_9121 or k141_244_6920_8146 or k141_244_4059_4934.
- H2O + Dodecanoyl-ACP -> H+ + ACP + ddca in the cytosol. Dodecanoyl-[acyl-carrier-protein] hydrolase (EC 3.1.2.21), encoded by k141_215_6390_8156.
- (R)-3-Hydroxybutanoyl-[acyl-carrier protein] -> H2O + But-2-enoyl-[acyl-carrier protein] in the cytosol. (3R)-3-Hydroxybutanoyl-[acyl-carrier-protein] hydro-lyase (EC 4.2.1.59, 4.2.1.58, 4.2.1.60, 4.2.1.61), no gene assigned.
- H+ + NADH + But-2-enoyl-[acyl-carrier protein] -> NAD + Butyryl-ACP in the cytosol. Butyryl-[acyl-carrier protein]:malonyl-CoA C-acyltransferase(decarboxylating, oxoacyl- and enoyl-reducing) (EC 1.3.1.9), encoded by k141_244_6061_6792 or k141_342_10596_9121 or k141_147_5747_4971.
- H+ + Butyryl-ACP + Malonyl-acyl-carrierprotein- -> CO2 + 3-Oxohexanoyl-[acp] + ACP in the cytosol. butyryl-[acyl-carrier protein]:malonyl-[acyl-carrier-protein] C-acyltransferase (decarboxylating) (EC 2.3.1.179, 2.3.1.41), encoded by k141_244_6061_6792 or k141_342_10596_9121 or k141_244_6920_8146 or k141_244_4059_4934.
- H+ + NADPH + But-2-enoyl-[acyl-carrier protein] -> NADP + Butyryl-ACP in the cytosol. Butyryl-[acyl-carrier protein]:malonyl-CoA C-acyltransferase(decarboxylating, oxoacyl- and enoyl-reducing and thioester-hydrolysing) (EC 1.3.1.39, 1.3.1.10), encoded by k141_147_5744_4989.
- (R)-3-Hydroxyacyl-[acyl-carrier protein] <-> H2O + But-2-enoyl-[acyl-carrier protein] in the cytosol. 3-hydroxyacyl-[acyl-carrier-protein] dehydratase (n-C4:0) (EC 4.2.1.59, 4.2.1.58, 4.2.1.60, 4.2.1.61), no gene assigned.
- D-3-Hydroxyhexanoyl-[acp] <-> H2O + (2E)-Hexenoyl-[acp] in the cytosol. (3R)-3-Hydroxybutanoyl-[acyl-carrier-protein] hydro-lyase (EC 2.3.1.85, 2.3.1.86), encoded by k141_244_6061_6792 or k141_342_10596_9121.
- H+ + NADH + (2E)-Hexenoyl-[acp] -> NAD + Hexanoyl-ACP in the cytosol. Hexanoyl-[acyl-carrier protein]:malonyl-CoA C-acyltransferase(decarboxylating, oxoacyl- and enoyl-reducing) (EC 1.3.1.9), encoded by k141_244_6061_6792 or k141_342_10596_9121 or k141_147_5747_4971.
- H+ + Hexanoyl-ACP + Malonyl-acyl-carrierprotein- -> CO2 + 3-oxooctanoyl-acp + ACP in the cytosol. hexanoyl-[acyl-carrier protein]:malonyl-[acyl-carrier-protein] C-acyltransferase (decarboxylating) (EC 2.3.1.179, 2.3.1.41), encoded by k141_244_6061_6792 or k141_342_10596_9121 or k141_244_6920_8146 or k141_244_4059_4934.
- H+ + NADPH + (2E)-Hexenoyl-[acp] -> NADP + Hexanoyl-ACP in the cytosol. Hexanoyl-[acyl-carrier protein]:oxoacyl- and enoyl-reducing and thioester-hydrolysing) (EC 1.3.1.39, 1.3.1.10), encoded by k141_244_6061_6792 or k141_147_5744_4989.
- R-3-hydroxypalmitoyl-acyl-carrierprotein- <-> H2O + (2E)-Hexadecenoyl-[acp] in the cytosol. (3R)-3-Hydroxypalmitoyl-[acyl-carrier-protein] hydro-lyase (EC 2.3.1.85, 2.3.1.86), encoded by k141_244_6061_6792 or k141_342_10596_9121.
- H+ + NADH + (2E)-Hexadecenoyl-[acp] -> NAD + hexadecanoyl-acp in the cytosol. Hexadecanoyl-[acyl-carrier protein]:malonyl-CoA C-acyltransferase(decarboxylating, oxoacyl- and enoyl-reducing) (EC 1.3.1.9), encoded by k141_244_6061_6792 or k141_342_10596_9121 or k141_147_5747_4971.
- H+ + NADPH + (2E)-Hexadecenoyl-[acp] -> NADP + hexadecanoyl-acp in the cytosol. Hexadecanoyl-[acyl-carrier protein:malonyl-CoA C-acyltransferase(decarboxylating, oxoacyl- and enoyl-reducing and thioester-hydrolysing) (EC 1.3.1.39, 1.3.1.10), encoded by k141_244_6061_6792 or k141_147_5744_4989.
- H+ + NADH + (2E)-Hexadecenoyl-[acp] -> NAD + Palmitoyl-ACP in the cytosol. trans hexadecenoyl-[acp] reductase (EC 1.3.1.9), encoded by k141_147_5747_4971.
- H+ + NADPH + (2E)-Hexadecenoyl-[acp] <-> NADP + Palmitoyl-ACP in the cytosol. trans hexadecenoyl-[acp] reductase (NADPH, B-specific) (EC 1.3.1.39, 1.3.1.10), encoded by k141_147_5744_4989.
- (R)-3-Hydroxydecanoyl-[acyl-carrier protein] <-> H2O + (2E)-Decenoyl-[acp] in the cytosol. (3R)-3-Hydroxybutanoyl-[acyl-carrier-protein] hydro-lyase (EC 2.3.1.85, 2.3.1.86), encoded by k141_244_6061_6792 or k141_342_10596_9121.
- H+ + NADH + (2E)-Decenoyl-[acp] -> NAD + Decanoyl-ACP in the cytosol. Decanoyl-[acyl-carrier protein]:malonyl-CoA C-acyltransferase(decarboxylating, oxoacyl- and enoyl-reducing) (EC 1.3.1.9), encoded by k141_244_6061_6792 or k141_342_10596_9121 or k141_147_5747_4971.
- H+ + Decanoyl-ACP + Malonyl-acyl-carrierprotein- -> CO2 + 3-oxododecanoyl-acp + ACP in the cytosol. Decanoyl-[acyl-carrier protein]:malonyl-[acyl-carrier-protein] C-acyltransferase (decarboxylating) (EC 2.3.1.179, 2.3.1.41), encoded by k141_244_6061_6792 or k141_342_10596_9121 or k141_244_6920_8146 or k141_244_4059_4934.
- H2O + Decanoyl-ACP -> H+ + ACP + Decanoate in the cytosol. fatty-acyl-ACP hydrolase (EC 3.1.2.14), no gene assigned.
- H+ + NADPH + (2E)-Decenoyl-[acp] -> NADP + Decanoyl-ACP in the cytosol. Decanoyl-[acyl-carrier protein]:malonyl-CoA C-acyltransferase(decarboxylating, oxoacyl- and enoyl-reducing and thioester-hydrolysing) (EC 1.3.1.39, 1.3.1.10), encoded by k141_244_6061_6792 or k141_147_5744_4989.
- (R)-3-Hydroxyoctanoyl-[acyl-carrier protein] -> H2O + (2E)-Octenoyl-[acp] in the cytosol. (3R)-3-Hydroxybutanoyl-[acyl-carrier-protein] hydro-lyase (EC 2.3.1.85, 2.3.1.86), encoded by k141_244_6061_6792 or k141_342_10596_9121.
- H+ + NADH + (2E)-Octenoyl-[acp] -> NAD + Octanoyl-ACP in the cytosol. Octanoyl-[acyl-carrier protein]:malonyl-CoA C-acyltransferase(decarboxylating, oxoacyl- and enoyl-reducing) (EC 1.3.1.9), encoded by k141_244_6061_6792 or k141_342_10596_9121 or k141_147_5747_4971.
- H+ + Octanoyl-ACP + Malonyl-acyl-carrierprotein- -> CO2 + 3-oxodecanoyl-acp + ACP in the cytosol. Octanoyl-[acyl-carrier protein]:malonyl-[acyl-carrier-protein] C-acyltransferase (decarboxylating) (EC 2.3.1.179, 2.3.1.41), encoded by k141_244_6061_6792 or k141_342_10596_9121 or k141_244_6920_8146 or k141_244_4059_4934.
- H2O + Octanoyl-ACP -> H+ + ACP + octanoate in the cytosol. fatty-acyl-ACP hydrolase (EC 3.1.2.14), no gene assigned.
- H+ + NADPH + (2E)-Octenoyl-[acp] -> NADP + Octanoyl-ACP in the cytosol. Octanoyl-[acyl-carrier protein]:malonyl-CoA C-acyltransferase(decarboxylating, oxoacyl- and enoyl-reducing and thioester-hydrolysing) (EC 1.3.1.39, 1.3.1.10), encoded by k141_244_6061_6792 or k141_147_5744_4989.
- HMA <-> H2O + (2E)-Tetradecenoyl-[acp] in the cytosol. (3R)-3-Hydroxypalmitoyl-[acyl-carrier-protein] hydro-lyase (EC 2.3.1.85, 2.3.1.86), encoded by k141_244_6061_6792 or k141_342_10596_9121.
- H+ + NADH + (2E)-Tetradecenoyl-[acp] -> NAD + Myristoyl-ACP in the cytosol. Tetradecanoyl-[acyl-carrier protein]:malonyl-CoA C-acyltransferase(decarboxylating, oxoacyl- and enoyl-reducing) (EC 1.3.1.9), encoded by k141_244_6061_6792 or k141_342_10596_9121 or k141_147_5747_4971.
- H+ + Myristoyl-ACP + Malonyl-acyl-carrierprotein- -> CO2 + 3-oxohexadecanoyl-acp + ACP in the cytosol. Tetradecanoyl-[acyl-carrier protein]:malonyl-[acyl-carrier-protein] C-acyltransferase (decarboxylating) (EC 2.3.1.179, 2.3.1.41), encoded by k141_244_6061_6792 or k141_342_10596_9121 or k141_244_6920_8146 or k141_244_4059_4934.
- H2O + Myristoyl-ACP -> H+ + ACP + Myristic acid in the cytosol. fatty-acyl-ACP hydrolase (EC 3.1.2.14), no gene assigned.
- H+ + NADPH + (2E)-Tetradecenoyl-[acp] -> NADP + Myristoyl-ACP in the cytosol. Tetradecanoyl-[acyl-carrier protein]:malonyl-CoA C-acyltransferase(decarboxylating, oxoacyl- and enoyl-reducing and thioester-hydrolysing) (EC 1.3.1.39, 1.3.1.10), encoded by k141_244_6061_6792 or k141_147_5744_4989.
- H+ + Malonyl-acyl-carrierprotein- + Acetyl-ACP -> CO2 + Acetoacetyl-ACP + ACP in the cytosol. Acyl-[acyl-carrier-protein]:malonyl-[acyl-carrier-protein] C-acyltransferase (decarboxylating) (EC 2.3.1.179, 2.3.1.41), encoded by k141_244_6061_6792 or k141_342_10596_9121 or k141_244_6920_8146 or k141_244_4059_4934.
- H+ + NADPH + (2E)-Dodecenoyl-[acp] -> NADP + Dodecanoyl-ACP in the cytosol. Dodecanoyl-[acyl-carrier protein]: malonyl-CoA C-acyltransferase(decarboxylating, oxoacyl- and enoyl-reducing and thioester-hydrolysing) (EC 1.3.1.39, 1.3.1.10), encoded by k141_244_6061_6792 or k141_147_5744_4989.
- H+ + NADH + trans-2,3-Dehydroacyl-[acyl-carrier protein] -> NAD + Acyl-[acyl-carrier protein] in the cytosol. acyl-[acyl-carrier-protein]:NAD+ oxidoreductase (EC 1.3.1.9), encoded by k141_147_5747_4971.
- H+ + NADPH + trans-2,3-Dehydroacyl-[acyl-carrier protein] -> NADP + Acyl-[acyl-carrier protein] in the cytosol. Acyl-[acyl-carrier protein]:NADP+ oxidoreductase (A-specific) (EC 1.3.1.39, 1.3.1.10), encoded by k141_147_5744_4989.
- R-3-hydroxypalmitoyl-acyl-carrierprotein- <-> H2O + 2-Hexadecenoyl-[acyl-carrier protein] in the cytosol. (3R)-3-Hydroxypalmitoyl-[acyl-carrier protein] hydro-lyase (EC 4.2.1.59, 4.2.1.58, 4.2.1.60, 4.2.1.61), no gene assigned.
- H+ + NADH + (2E)-Octadecenoyl-[acp] -> NAD + Stearoyl-[acyl-carrier protein] in the cytosol. rxn07579 (EC 1.3.1.9), encoded by k141_147_5747_4971.
- H2O + Stearoyl-[acyl-carrier protein] -> H+ + ACP + ocdca in the cytosol. RXN-9548 (EC 3.1.2.14), no gene assigned.
- (R)-3-hydroxy-cis-dodec-5-enoyl-[acyl-carrier protein] -> H2O + trans-3-cis-5-dodecenoyl-[acyl-carrier protein] in the cytosol. 3-hydroxyacyl-[acyl-carrier-protein] dehydratase (n-C12:1) (EC 4.2.1.59, 4.2.1.58, 4.2.1.60, 4.2.1.61), no gene assigned.
- H+ + NADH + trans-3-cis-5-dodecenoyl-[acyl-carrier protein] <-> NAD + cis-dodec-5-enoyl-[acyl-carrier protein] in the cytosol. enoyl-[acyl-carrier-protein] reductase (NADH) (n-C12:1) (EC 1.3.1.9), encoded by k141_147_5747_4971.
- H+ + NADPH + trans-3-cis-5-dodecenoyl-[acyl-carrier protein] <-> NADP + cis-dodec-5-enoyl-[acyl-carrier protein] in the cytosol. enoyl-[acyl-carrier-protein] reductase (NADPH) (n-C12:1) (EC 1.3.1.39, 1.3.1.10), encoded by k141_147_5744_4989.
- (R)-3-hydroxy-cis-myristol-7-eoyl-[acyl-carrier protein] -> H2O + trans-3-cis-7-myristoleoyl-[acyl-carrier protein] in the cytosol. 3-hydroxyacyl-[acyl-carrier-protein] dehydratase (n-C14:1) (EC 4.2.1.59, 4.2.1.58, 4.2.1.60, 4.2.1.61), no gene assigned.
- H+ + NADH + trans-3-cis-7-myristoleoyl-[acyl-carrier protein] <-> NAD + Tetradecenoyl-ACP in the cytosol. enoyl-[acyl-carrier-protein] reductase (NADH) (n-C14:1) (EC 1.3.1.9), encoded by k141_147_5747_4971.
- H+ + NADPH + trans-3-cis-7-myristoleoyl-[acyl-carrier protein] <-> NADP + Tetradecenoyl-ACP in the cytosol. enoyl-[acyl-carrier-protein] reductase (NADPH) (n-C14:1) (EC 1.3.1.39, 1.3.1.10), encoded by k141_147_5744_4989.
- (R)-3-hydroxy-cis-palm-9-eoyl-[acyl-carrier protein] -> H2O + trans-3-cis-9-palmitoleoyl-[acyl-carrier protein] in the cytosol. 3-hydroxyacyl-[acyl-carrier-protein] dehydratase (n-C16:1) (EC 4.2.1.59, 4.2.1.58, 4.2.1.60, 4.2.1.61), no gene assigned.
- H+ + NADH + trans-3-cis-9-palmitoleoyl-[acyl-carrier protein] <-> NAD + Hexadecenoyl-ACP in the cytosol. enoyl-[acyl-carrier-protein] reductase (NADH) (n-C16:1) (EC 1.3.1.9), encoded by k141_147_5747_4971.
- H+ + NADPH + trans-3-cis-9-palmitoleoyl-[acyl-carrier protein] <-> NADP + Hexadecenoyl-ACP in the cytosol. enoyl-[acyl-carrier-protein] reductase (NADPH) (n-C16:1) (EC 1.3.1.39, 1.3.1.10), encoded by k141_147_5744_4989.
- R-3-Hydroxyoctadecanoyl-acyl-carrierprotein- -> H2O + trans-octadec-2-enoyl-[acyl-carrier protein] in the cytosol. 3-hydroxyacyl-[acyl-carrier-protein] dehydratase (n-C18:0) (EC 4.2.1.59, 4.2.1.58, 4.2.1.60, 4.2.1.61), no gene assigned.
- (R)-3-hydroxy-cis-vacc-11-enoyl-[acyl-carrier protein] -> H2O + trans-3-cis-11-vacceoyl-[acyl-carrier protein] in the cytosol. 3-hydroxyacyl-[acyl-carrier-protein] dehydratase (n-C18:1) (EC 4.2.1.59, 4.2.1.58, 4.2.1.60, 4.2.1.61), no gene assigned.
- H+ + NADH + trans-3-cis-11-vacceoyl-[acyl-carrier protein] <-> NAD + Octadecenoyl-ACP in the cytosol. enoyl-[acyl-carrier-protein] reductase (NADH) (n-C18:1) (EC 1.3.1.9), encoded by k141_147_5747_4971.
- H+ + NADPH + trans-3-cis-11-vacceoyl-[acyl-carrier protein] <-> NADP + Octadecenoyl-ACP in the cytosol. enoyl-[acyl-carrier-protein] reductase (NADPH) (n-C18:1) (EC 1.3.1.39, 1.3.1.10), encoded by k141_147_5744_4989.
- H2O + Octadecanoyl-ACP -> H+ + ACP + ocdca in the cytosol. fatty-acyl-ACP hydrolase (EC 3.1.2.14), no gene assigned.

Genes: k141_244_6061_6792, k141_342_10596_9121, k141_147_5747_4971, k141_244_6920_8146, k141_244_4059_4934, k141_147_5744_4989, k141_215_6390_8156